AGORA2 Escherichia coli P0304816 13: Fructose and mannose metabolism
Organism: Escherichia coli P0304816 13
18 reactions and 20 genes.

reaction | equation | compartment | EC | gene rule | PMID
D-Fructose 1-Phosphate D-Glyceraldehyde-3-Phosphate-Lyase | D-Fructose 1-phosphate <=> Dihydroxyacetone phosphate + D-Glyceraldehyde | cytosol | 4.1.2.13 | ECP030481613_RS09330 | -
L-fuculose 1-phosphate aldolase | L-Fuculose 1-phosphate <=> Dihydroxyacetone phosphate + (S)-lactaldehyde | cytosol | 4.1.2.17 | ECP030481613_RS10230 | -
Rhamnulose-1-phosphate aldolase | L-Rhamnulose 1-phosphate <=> Dihydroxyacetone phosphate + (S)-lactaldehyde | cytosol | 4.1.2.19 | ECP030481613_RS04335 | -
L-fucose isomerase | L-fucose <=> L-fuculose | cytosol | 5.3.1.25 | ECP030481613_RS10220 | -
L-fuculokinase | ATP + L-fuculose => ADP + L-Fuculose 1-phosphate + proton | cytosol | 2.7.1.51 | ECP030481613_RS10215 | -
Hexokinase (D-Mannose:ATP) | ATP + D-Mannose => ADP + proton + D-Mannose 6-phosphate | cytosol | 2.7.1.1, 2.7.1.7 | - | -
Mannose-6-Phosphate Isomerase | D-Mannose 6-phosphate <=> D-Fructose 6-phosphate | cytosol | 5.3.1.8 | ECP030481613_RS15990 or ECP030481613_RS13690 or ECP030481613_RS13765 | -
mannitol-1-phosphate 5-dehydrogenase | D-Mannitol 1-phosphate + Nicotinamide adenine dinucleotide <=> D-Fructose 6-phosphate + proton + Nicotinamide adenine dinucleotide - reduced | cytosol | 1.1.1.17 | ECP030481613_RS06050 | -
sorbitol-6-phosphate dehydrogenase | Nicotinamide adenine dinucleotide + D-Sorbitol 6-phosphate <=> D-Fructose 6-phosphate + proton + Nicotinamide adenine dinucleotide - reduced | cytosol | 1.1.1.140 | ECP030481613_RS10715 | -
Phosphomannomutase | D-Mannose 1-phosphate <=> D-Mannose 6-phosphate | cytosol | 5.4.2.8 | ECP030481613_RS13695 or ECP030481613_RS13775 | -
Mannose-1-Phosphate Guanylyltransferase (GDP) | GDP + proton + D-Mannose 1-phosphate => GDP-alpha-D-mannose(2-) + hydrogenphosphate | cytosol | 2.7.7.22 | ECP030481613_RS13690 or ECP030481613_RS13765 | -
GDP-D-Mannose Dehydratase | GDP-alpha-D-mannose(2-) => GDP-4-dehydro-6-deoxy-alpha-D-mannose(2-) + Water | cytosol | 4.2.1.47 | ECP030481613_RS13670 or ECP030481613_RS13755 | -
GDP-L-Fucose Synthase | GDP-4-dehydro-6-deoxy-alpha-D-mannose(2-) + proton + Nicotinamide adenine dinucleotide phosphate - reduced => GDP-L-fucose(2-) + Nicotinamide adenine dinucleotide phosphate | cytosol | 1.1.1.271 | ECP030481613_RS13760 or ECP030481613_RS13675 | -
Alpha-galactosidase (EC 3.2.1.22) | Water + mannotriose (beta-1,4) <=> D-Galactose + Melibiose | cytosol | 3.2.1.22 | ECP030481613_RS03280 | -
L-rhamnose isomerase | L-Rhamnose <=> L-Rhamnulose | cytosol | 5.3.1.14 | ECP030481613_RS04330 | -
rhamnulokinase | ATP + L-Rhamnulose => ADP + proton + L-Rhamnulose 1-phosphate | cytosol | 2.7.1.5 | ECP030481613_RS04325 | -
xylose isomerase | D-glucose <=> D-Fructose | cytosol | 5.3.1.5 | ECP030481613_RS06210 | -
Hexokinase (D-Fructose:ATP) | ATP + D-Fructose => ADP + D-Fructose 6-phosphate + proton | cytosol | 2.7.1.1, 2.7.1.4 | - | -